One subsystem of Gut microbiome atlas model msp_0200, a genome-scale metabolic model of Anaerostipes caccae (metagenomic species pangenome msp_0200): 13 reactions.
The model file names no subsystems; reactions are grouped by the subsystem or pathway that their identifiers have in BiGG, VMH, KEGG or MetaCyc, so a group may be only a fragment of its pathway.

- 4-Hydroxy-2-oxoglutarate => Pyruvate + Glyoxalate in the cytosol. 4-Hydroxy-2-oxoglutarate glyoxylate-lyase (EC 4.1.3.16, 4.1.1.3, 4.1.2.14), no gene assigned.
- NADPH + Glyoxalate + H+ => NADP + Glycolate in the cytosol. Glycolate:NADP+ oxidoreductase (EC 1.1.1.79, 1.1.1.26), no gene assigned.
- O2 + Glycolate => H2O2 + Glyoxalate in the cytosol. (S)-2-Hydroxy-acid:oxygen 2-oxidoreductase (EC 1.1.3.15), no gene assigned.
- NADH + Glyoxalate + H+ => NAD + Glycolate in the cytosol. Glycolate:NAD+ oxidoreductase (EC 1.1.1.26, 1.1.1.29), no gene assigned.
- NAD + Formate => NADH + CO2 in the cytosol. Formate:NAD+ oxidoreductase (EC 1.2.1.2), no gene assigned.
- NAD + Glycine + Tetrahydrofolate <=> NADH + CO2 + NH3 + 5-10-Methylenetetrahydrofolate in the cytosol. glycine synthase (EC 2.1.2.10), no gene assigned.
- H2O + 2-Phosphoglycolate => Phosphate + H+ + Glycolate in the cytosol. 2-Phosphoglycolate phosphohydrolase (EC 3.1.3.18), no gene assigned.
- Hydroxypyruvate <=> Tartronate semialdehyde in the cytosol. Hydroxypyruvate ketol-isomerase (EC 5.3.1.22), no gene assigned.
- NADH + H+ + Tartronate semialdehyde => NAD + Glycerate in the cytosol. (R)-Glycerate:NAD+ oxidoreductase (EC 1.1.1.60), no gene assigned.
- NADPH + H+ + Tartronate semialdehyde => NADP + Glycerate in the cytosol. (R)-Glycerate:NADP+ oxidoreductase (EC 1.1.1.60), no gene assigned.
- NAD + 1,2-Ethanediol <=> NADH + H+ + Glycolaldehyde in the cytosol. Glycol:NAD+ oxidoreductase (EC 1.1.1.77), no gene assigned.
- (R)-3-Hydroxybutanoyl-CoA <=> H2O + Crotonyl-CoA in the cytosol. (3R)-3-Hydroxybutanoyl-CoA hydro-lyase (EC 4.2.1.55), no gene assigned.
- 2-Oxoglutarate + L-Glutamine + 2 H+ + 2 Reducedferredoxin => 2 L-Glutamate + 2 Oxidizedferredoxin in the cytosol. L-Glutamate:ferredoxin oxidoreductase (transaminating) (EC 1.4.7.1), no gene assigned.

Subsystem: Glyoxylate and dicarboxylate metabolism